One subsystem of AGORA2 Bacteroides ovatus CL03T12C18, a genome-scale metabolic model of Bacteroides ovatus CL03T12C18, version 2.01: 31 reactions and 21 genes.

- L-leucine ⇌ (3R)-beta-Leucine in the cytosol. (2S)-alpha-Leucine 2,3-aminomutase, encoded by HMPREF1070_RS15265.
- (R)-2,3-Dihydroxy-3-methylbutanoate → 3-methyl-2-oxobutanoate + Water in the cytosol. dihydroxy-acid dehydratase (2,3-dihydroxy-3-methylbutanoate) (EC 4.2.1.9), encoded by 997886.3.3699.peg.
- 3-Carboxy-3-hydroxy-4-methylpentanoate + Coenzyme A + proton ⇌ 3-methyl-2-oxobutanoate + Acetyl-CoA + Water in the cytosol. 3-methyl-2-oxobutanoate synthase (EC 2.3.3.13, 4.1.3.12), encoded by 997886.3.5111.peg.
- 2-Oxoglutarate + L-valine ⇌ 3-methyl-2-oxobutanoate + L-glutamate in the cytosol. Valine Transaminase (EC 2.6.1.42, 2.6.1.6), encoded by 997886.3.1422_18.peg.
- 2-Oxoglutarate + L-isoleucine ⇌ 3-methyl-2-oxopentanoate + L-glutamate in the cytosol. Isoleucine Transaminase (EC 2.6.1.42), encoded by 997886.3.1422_18.peg.
- 3-methyl-2-oxopentanoate + Coenzyme A + Nicotinamide adenine dinucleotide → 2-methylbutanoyl-CoA(4-) + Carbon dioxide + Nicotinamide adenine dinucleotide - reduced in the cytosol. 2-oxoisovalerate dehydrogenase (acylating; 3-methyl-2-oxopentanoate) (EC 1.2.1.25), no gene assigned.
- 2-Oxoglutarate + L-leucine ⇌ 4-methyl-2-oxopentanoate + L-glutamate in the cytosol. Leucine Transaminase (EC 2.6.1.42, 2.6.1.6, 2.6.1.67), encoded by 997886.3.1422_18.peg.
- 4-methyl-2-oxopentanoate + Coenzyme A + Nicotinamide adenine dinucleotide ⇌ Carbon dioxide + Isovaleryl-CoA + Nicotinamide adenine dinucleotide - reduced in the cytosol. 2-oxoisovalerate dehydrogenase (acylating; 4-methyl-2-oxopentaoate) (EC 1.2.1.25), no gene assigned.
- 2-Oxobutanoate + Acetyl-CoA + Water + Nicotinamide adenine dinucleotide → alpha-Ketovalerate + Carbon dioxide + Coenzyme A + proton + Nicotinamide adenine dinucleotide - reduced in the cytosol. Alpha-ketovalerate biosynthesis, no gene assigned.
- alpha-Ketovalerate + Nicotinamide adenine dinucleotide - reduced + Ammonium → Water + Nicotinamide adenine dinucleotide + L-Norvaline in the cytosol. L-norvaline biosynthesis, no gene assigned.
- proton + L-Norvaline → n-butylamine + Carbon dioxide in the cytosol. L-norvaline decarboxylase, no gene assigned.
- Acetyl-CoA + Water + Pyruvate → (R)-2-Methylmalate + Coenzyme A + proton in the cytosol. citramalate synthase, encoded by 997886.3.5108.peg.
- D-erythro-3-Methylmalate + Nicotinamide adenine dinucleotide → 2-Oxobutanoate + Carbon dioxide + Nicotinamide adenine dinucleotide - reduced in the cytosol. (2R,3S)-3-methylmalate:NAD+ oxidoreductase, encoded by 997886.3.5107.peg.
- 2-Oxobutanoate + Hydroxy ethyl Thiamin diphosphate ⇌ (S)-2-Aceto-2-hydroxybutanoate + Thiamine diphosphate in the cytosol. (S)-2-Aceto-2-hydroxybutanoate pyruvate-lyase (carboxylating) (EC 2.2.1.6), encoded by 997886.3.3697_7.peg or 997886.3.3698_6.peg.
- (S)-2-Aceto-2-hydroxybutanoate ⇌ (R)-3-Hydroxy-3-methyl-2-oxopentanoate in the cytosol. (S)-2-Aceto-2-hydroxybutanoate isomerase (EC 1.1.1.86, 5.4.99.3), encoded by (WP_004306754.1 or HMPREF1070_RS09145) or (WP_004306754.1 or HMPREF1070_RS09145).
- (R)-2,3-Dihydroxy-3-methylpentanoate + Nicotinamide adenine dinucleotide phosphate ⇌ (R)-3-Hydroxy-3-methyl-2-oxopentanoate + proton + Nicotinamide adenine dinucleotide phosphate - reduced in the cytosol. (R)-2,3-Dihydroxy-3-methylpentanoate:NADP+ oxidoreductase (EC 1.1.1.86), encoded by (WP_004306754.1 or HMPREF1070_RS09145) or (HMPREF1070_RS09145 or WP_004306754.1).
- (S)-2-Aceto-2-hydroxybutanoate + proton + Nicotinamide adenine dinucleotide phosphate - reduced ⇌ (R)-2,3-Dihydroxy-3-methylpentanoate + Nicotinamide adenine dinucleotide phosphate in the cytosol. ketol-acid reductoisomerase (2-Acetolactate) (EC 1.1.1.86), encoded by 997886.3.2333.peg or 997886.3.3695.peg.
- (R)-2,3-Dihydroxy-3-methylpentanoate → 3-methyl-2-oxopentanoate + Water in the cytosol. Dihydroxy-acid dehydratase (2,3-dihydroxy-3-methylpentanoate) (EC 4.2.1.9), encoded by 997886.3.3699.peg.
- proton + Pyruvate + Thiamine diphosphate → Carbon dioxide + Hydroxy ethyl Thiamin diphosphate in the cytosol. pyruvatethiamin diphosphate acetaldehydetransferase (EC 2.2.1.6), encoded by HMPREF1070_RS09130 and (HMPREF1070_RS09135 or ilvN).
- (S)-2-Acetolactate + Thiamine diphosphate ⇌ Hydroxy ethyl Thiamin diphosphate + Pyruvate in the cytosol. 2-Acetolactate pyruvate-lyase (carboxylating) (EC 2.2.1.6), encoded by 997886.3.3697_7.peg or 997886.3.3698_6.peg.
- 3-Carboxy-2-hydroxy-4-methylpentanoate + Nicotinamide adenine dinucleotide ⇌ 3-Carboxy-4-methyl-2-oxopentanoate + proton + Nicotinamide adenine dinucleotide - reduced in the cytosol. 3-isopropylmalate dehydrogenase (EC 1.1.1.85), encoded by 997886.3.5107.peg.
- 3-Carboxy-4-methyl-2-oxopentanoate + proton → 4-methyl-2-oxopentanoate + Carbon dioxide in the cytosol. 2-Oxo-4-methyl-3-carboxypentanoate decarboxylation (EC 1.1.1.85), no gene assigned.
- 3-Carboxy-2-hydroxy-4-methylpentanoate ⇌ 2-Isopropylmaleate + Water in the cytosol. 3-isopropylmalate dehydratase (EC 4.2.1.33), encoded by 997886.3.5109_16.peg or 997886.3.5110_15.peg.
- 2-Isopropylmaleate + Water ⇌ 3-Carboxy-3-hydroxy-4-methylpentanoate in the cytosol. 2-isopropylmalate hydratase (EC 4.2.1.33), encoded by 997886.3.5109_16.peg or 997886.3.5110_15.peg.
- (R)-2,3-Dihydroxy-3-methylbutanoate + Nicotinamide adenine dinucleotide phosphate ⇌ (S)-2-Acetolactate + proton + Nicotinamide adenine dinucleotide phosphate - reduced in the cytosol. ketol-acid reductoisomerase (2,3-dihydroxy-3-methylbutanoate) (EC 1.1.1.86), encoded by 997886.3.2333.peg or 997886.3.3695.peg.
- (S)-2-Acetolactate ⇌ 2-Oxo-3-hydroxyisovalerate in the cytosol. (S)-2-Acetolactate isomerase (EC 5.4.99.3, 1.1.1.86), encoded by 997886.3.2333.peg or 997886.3.3695.peg.
- (R)-2,3-Dihydroxy-3-methylbutanoate + Nicotinamide adenine dinucleotide phosphate ⇌ 2-Oxo-3-hydroxyisovalerate + proton + Nicotinamide adenine dinucleotide phosphate - reduced in the cytosol. ketol-acid reductoisomerase (2,3-dihydroxy-3-methylbutanoate) (EC 1.1.1.86), encoded by 997886.3.2333.peg or 997886.3.3695.peg.
- 2 Water + 3 L-leucine → Carbon dioxide + 2 Isocaproate + Isovalerate, 3-Methylbutanoate + 3 Ammonium in the cytosol. Leucine oxidation by gut bacteria, no gene assigned.
- proton + (S)-methylmalonyl-CoA(5-) → Carbon dioxide + Propanoyl-CoA in the cytosol. Methylmalonyl Coenzyme A Decarboxylase (EC 4.1.1.9), encoded by (HMPREF1070_RS17180 or HMPREF1070_RS03445) or HMPREF1070_RS03460.
- proton + L-valine ⇌ Carbon dioxide + Isobutylamine in the cytosol. L-Valine carboxy-lyase, encoded by HMPREF1070_RS22920.
- 4 Water + 5 L-valine → Carbon dioxide + proton + 6 Isobutyrate, 2-Methylpropanoate + 5 Ammonium in the cytosol. Valine oxidation by gut bacteria, no gene assigned.

Subsystem: Valine, leucine, and isoleucine metabolism